A KEGG organism pathway
Organism: Corynebacterium pseudotuberculosis FRC41 (Prokaryotes > Bacteria > Actinomycetota > Corynebacterium)
The steps and any description are KEGG's general ones. This genome's genes are matched to them by orthology.

Reactions
- 5-Oxopentanoate <=> Glutarate. 5-Oxopentanoate + NAD+ + H2O <=> Glutarate + NADH + H+ (R02401, EC 1.2.1.20). Catalysed by succinate-semialdehyde dehydrogenase / glutarate-semialdehyde dehydrogenase: CPFRC_03220, CPFRC_09780.
- Enzyme N6-(dihydrolipoyl)lysine => Enzyme N6-(lipoyl)lysine. Enzyme N6-(dihydrolipoyl)lysine + NAD+ <=> Enzyme N6-(lipoyl)lysine + NADH + H+ (R07618, EC 1.8.1.4). Catalysed by dihydrolipoyl dehydrogenase: lpdA (CPFRC_01235).

Name of this pathway: Lysine degradation - Corynebacterium pseudotuberculosis FRC41
KEGG pathway cpu00310
Class: Metabolism > Amino acid metabolism
